Oribacterium_sp._P6A1_[OrispP6A1_FD]-draft (thh32/MiMiC2): pyruvate fermentation to isobutanol (engineered)
Organism: Oribacterium sp. P6A1
31 reactions and 8 genes.

1. pyruvate:thiamin diphosphate acetaldehydetransferase (decarboxylating), EC 4.1.1.1
   H+ + Pyruvate + TPP -> CO2 + 2-Hydroxyethyl-ThPP  (cytosol)
   Genes: scaffold00001_11500_9878 or scaffold00001_14804_13164 or scaffold00002_75544_77142

2. Ethanol:NAD+ oxidoreductase, EC 1.1.1.1
   NAD + Ethanol <-> H+ + NADH + Acetaldehyde  (cytosol)
   Genes: scaffold00002_304490_305689

3. Glycerol:NAD+ oxidoreductase, EC 1.1.1.1
   NAD + Glycerol <-> H+ + NADH + D-Glyceraldehyde  (cytosol)
   Genes: scaffold00002_304490_305689

4. Retinol:NAD+ oxidoreductase, EC 1.1.1.1
   NAD + Retinol <-> H+ + NADH + Retinal  (cytosol)
   Genes: scaffold00002_304490_305689

5. Propane-1,3-diol:NAD+ 1-oxidoreductase, EC 1.1.1.202
   H+ + NADH + Propanal <-> NAD + Optal  (cytosol)
   Genes: scaffold00002_304490_305689 or scaffold00005_174787_173747 or scaffold00017_24670_23612

6. Phenylethylalcohol:NAD+ oxidoreductase, EC 1.1.1.1
   NAD + 2-phenylethanol <-> H+ + NADH + alpha-Tolualdehyde  (cytosol)
   Genes: scaffold00002_304490_305689

7. 2,3-Dihydroxy-3-methylbutanoate:NADP+ oxidoreductase (isomerizing), EC 1.1.1.86, 1.1.1.89
   H+ + NADPH + ALCTT -> NADP + 2,3-Dihydroxy-isovalerate  (cytosol)
   Genes: scaffold00001_17727_16768

8. 2,3-Dihydroxy-3-methylbutanoate hydro-lyase, EC 4.2.1.9
   2,3-Dihydroxy-isovalerate -> H2O + 3-Methyl-2-oxobutanoate  (cytosol)
   Genes: scaffold00002_140779_142422

9. (R)-2,3-Dihydroxy-3-methylbutanoate:NADP+ oxidoreductase (isomerizing), EC 1.1.1.86, 1.1.1.89
   NADP + 2,3-Dihydroxy-isovalerate <-> H+ + NADPH + 2-Oxo-3-hydroxyisovalerate  (cytosol)
   Genes: scaffold00001_17727_16768

10. (S)-2-Acetolactate methylmutase, EC 1.1.1.86, 1.1.1.89
   (2S)-2-hydroxy-2-methyl-3-oxobutanoate <-> 2-Oxo-3-hydroxyisovalerate  (cytosol)
   Genes: scaffold00001_17727_16768

11. 4-Hydroxyphenylethanol:NAD+ oxidoreductase, EC 1.1.1.1
   NAD + Tyrosol <-> H+ + NADH + 4-Hydroxyphenylacetaldehyde  (cytosol)
   Genes: scaffold00002_304490_305689

12. rxn03282, EC 1.1.1.1
   NAD + 5beta-Cholestane-3alpha,7alpha,26-triol <-> H+ + NADH + 3alpha,7alpha-Dihydroxy-5beta-cholestan-26-al  (cytosol)
   Genes: scaffold00002_304490_305689

13. 3,4-Dihydroxyphenylethyleneglycol:NAD+ oxidoreductase, EC 1.1.1.1
   NAD + 3,4-Dihydroxyphenylethyleneglycol <-> H+ + NADH + 3,4-Dihydroxymandelaldehyde  (cytosol)
   Genes: scaffold00002_304490_305689

14. (S)-2-Aceto-2-hydroxybutanoate:NADP+ oxidoreductase (isomerizing), EC 1.1.1.86, 1.1.1.89
   2-Aceto-2-hydroxybutanoate <-> (R)-3-Hydroxy-3-methyl-2-oxopentanoate  (cytosol)
   Genes: scaffold00001_17727_16768

15. (R)-2,3-Dihydroxy-3-methylpentanoate:NADP+ oxidoreductase (isomerizing), EC 1.1.1.86, 1.1.1.89
   NADP + 2,3-Dihydroxy-3-methylvalerate <-> H+ + NADPH + (R)-3-Hydroxy-3-methyl-2-oxopentanoate  (cytosol)
   Genes: scaffold00001_17727_16768

16. 3-Methylbutanol:NAD(P) oxidoreductase, EC 1.1.1.1
   NAD + Isoamyl alcohol <-> H+ + NADH + 3-Methylbutanal  (cytosol)
   Genes: scaffold00002_304490_305689

17. 1-hydroxymethylnaphthalene:NAD+ oxidoreductase, EC 1.1.1.1
   NAD + 1-Naphthalenemethanol <-> H+ + NADH + 1-Naphthaldehyde  (cytosol)
   Genes: scaffold00002_304490_305689

18. (2-naphthyl)methanol:NAD+ oxidoreductase, EC 1.1.1.1
   NAD + (2-Naphthyl)methanol <-> H+ + NADH + 2-Naphthaldehyde  (cytosol)
   Genes: scaffold00002_304490_305689

19. Trichloroethanol:NAD+ oxidoreductase, EC 1.1.1.1
   H+ + NADH + Chloral hydrate -> H2O + NAD + Trichloroethanol  (cytosol)
   Genes: scaffold00002_304490_305689

20. ketol-acid reductoisomerase (2-Acetolactate), EC 1.1.1.86, 1.1.1.89
   H+ + NADPH + 2-Aceto-2-hydroxybutanoate <-> NADP + 2,3-Dihydroxy-3-methylvalerate  (cytosol)
   Genes: scaffold00001_17727_16768

21. (R)-2,3-Dihydroxy-3-methylpentanoate hydro-lyase, EC 4.2.1.9
   2,3-Dihydroxy-3-methylvalerate -> H2O + 3MOP  (cytosol)
   Genes: scaffold00002_140779_142422

22. dihydroxy-acid dehydratase (2,3-dihydroxy-3-methylpentanoate), EC 4.2.1.9
   2,3-Dihydroxy-3-methylvalerate -> H2O + (R)-2-Oxo-3-methylpentanoate  (cytosol)
   Genes: scaffold00002_140779_142422

23. choline dehydrogenase, EC 1.1.1.1
   NAD + Choline -> H+ + NADH + Betaine aldehyde  (cytosol)
   Genes: scaffold00002_304490_305689

24. rxn12191, EC 1.1.1.1
   NADP + Choline <-> H+ + NADPH + Betaine aldehyde  (cytosol)
   Genes: scaffold00002_304490_305689

25. alcophosphamide:NAD+ oxidoreductase, EC 1.1.1.1
   H+ + NADH + Aldophosphamide <-> NAD + Alcophosphamide  (cytosol)
   Genes: scaffold00002_304490_305689

26. 2-phenyl-1,3-propanediol monocarbamate:NAD+ oxidoreductase, EC 1.1.1.1
   NAD + 2-Phenyl-1,3-propanediol monocarbamate <-> H+ + NADH + 3-Carbamoyl-2-phenylpropionaldehyde  (cytosol)
   Genes: scaffold00002_304490_305689

27. 4-hydroxy-5-phenyltetrahydro-1,3-oxazin-2-one:NAD+ oxidoreductase, EC 1.1.1.1
   NAD + 4-Hydroxy-5-phenyltetrahydro-1,3-oxazin-2-one <-> H+ + NADH + 5-Phenyl-1,3-oxazinane-2,4-dione  (cytosol)
   Genes: scaffold00002_304490_305689

28. trans-3-Chloro-2-propene-1-ol:NAD+ oxidoreductase, EC 1.1.1.1
   NAD + trans-3-Chloro-2-propene-1-ol <-> H+ + NADH + 3-Chloroallyl aldehyde  (cytosol)
   Genes: scaffold00002_304490_305689

29. cis-3-Chloro-2-propene-1-ol:NAD+ oxidoreductase, EC 1.1.1.1
   NAD + cis-3-Chloro-2-propene-1-ol <-> H+ + NADH + cis-3-Chloroallyl aldehyde  (cytosol)
   Genes: scaffold00002_304490_305689

30. (R)-2,3-Dihydroxy-3-methylbutanoate:NADP+ oxidoreductase (isomerizing), EC 1.1.1.86, 1.1.1.89
   NADP + (2R)-2,3-dihydroxy-3-methylbutanoate <-> H+ + NADPH + (2S)-2-hydroxy-2-methyl-3-oxobutanoate  (cytosol)
   Genes: scaffold00001_17727_16768

31. (R)-2,3-Dihydroxy-3-methylbutanoate hydro-lyase, EC 4.2.1.9
   (2R)-2,3-dihydroxy-3-methylbutanoate -> H2O + 3-Methyl-2-oxobutanoate  (cytosol)
   Genes: scaffold00002_140779_142422